AGORA2 Burkholderia cepacia GG4: Ubiquinone and other terpenoid-quinone biosynthesis
Organism: Burkholderia cepacia GG4
20 reactions and 13 genes.

- 2-Demethylmenaquinone 8 + S-Adenosyl-L-methionine <=> S-Adenosyl-L-homocysteine + H+ + Menaquinone 8 in the cytosol. S-adenosylmethione:2-demthylmenaquinone methyltransferase (menaquinone 8), encoded by 1009846.3.748.peg.
- S-Adenosyl-L-methionine + 2-Octaprenyl-3-methyl-5-hydroxy-6-methoxy-1,4-benzoquinone <=> S-Adenosyl-L-homocysteine + Ubiquinone-8 in the cytosol. 3-demethylubiquinone-9 3-o-methyltransferase (EC 2.1.1.64), encoded by 1009846.3.2589_11.peg or 1009846.3.2589_11.peg.
- chorismate => 3-[(1-Carboxyvinyl)oxy]benzoate + H2O in the cytosol. Chorismate dehydratase, no gene assigned.
- 3-[(1-Carboxyvinyl)oxy]benzoate + S-Adenosyl-L-methionine + H2O => 6-Amino-6-deoxyfutalosine + Bicarbonate + L-methionine in the cytosol. Aminodeoxyfutalosine synthase, no gene assigned.
- 6-Amino-6-deoxyfutalosine + H2O => Adenine + Dehypoxanthine futalosinate + H+ in the cytosol. Aminodeoxyfutalosine nucleosidase, no gene assigned.
- S-Adenosyl-L-methionine + Dehypoxanthine futalosinate => Cyclic dehypoxanthine futalosine + 5-Deoxyadenosine + H+ + L-methionine in the cytosol. Dehypoxanthine futalosine:S-adenosyl-L-methionine oxidoreductase (cyclizing), no gene assigned.
- Cyclic dehypoxanthine futalosine => 1,4-dihydroxy-6-naphthoate + D-Glyceraldehyde in the cytosol. 1,4-dihydroxy-6-naphthoate synthase (predicted reaction), no gene assigned.
- 1,4-dihydroxy-6-naphthoate + H+ + all-trans-Octaprenyl diphosphate => 2-Demethylmenaquinol 8 + CO2 + Diphosphate in the cytosol. 1,4-dihydroxy-6-naphthoate octaprenyltransferase (predicted reaction), no gene assigned.
- 2-Demethylmenaquinol 8 + S-Adenosyl-L-methionine => S-Adenosyl-L-homocysteine + H+ + Menaquinol 8 in the cytosol. S-adenosylmethione:2-demthylmenaquinole methyltransferase (menaquinone 8) (EC 2.1.1.163), encoded by 1009846.3.peg.748.
- chorismate => 4-hydroxybenzoate + Pyruvate in the cytosol. Chorismate pyruvate lyase (EC 4.1.3.40), encoded by 1009846.3.1124_1.peg.
- 4-hydroxybenzoate + all-trans-Octaprenyl diphosphate => 3-Octaprenyl-4-hydroxybenzoate + Diphosphate in the cytosol. Hydroxybenzoate octaprenyltransferase (EC 2.5.1.39), encoded by 1009846.3.2918_4.peg.
- 3-Octaprenyl-4-hydroxybenzoate + H+ => 2-Octaprenylphenol + CO2 in the cytosol. Octaprenyl-hydroxybenzoate decarboxylase (EC 4.1.1.-), encoded by 1009846.3.2681_6.peg.
- 2-Octaprenylphenol + H+ + NADPH + O2 => 2-Octaprenyl-6-hydroxyphenol + H2O + NADP+ in the cytosol. R04987 (EC 1.14.13.-), encoded by 1009846.3.3136.peg.
- 2-Octaprenyl-6-hydroxyphenol + S-Adenosyl-L-methionine => 2-Octaprenyl-6-methoxyphenol + S-Adenosyl-L-homocysteine + H+ in the cytosol. 2-octaprenyl-6-hydroxyphenol methylase (EC 2.1.1.222, 2.1.1.64), encoded by 1009846.3.2589_11.peg or 1009846.3.2589_11.peg.
- 2-Octaprenyl-6-methoxyphenol + O2 => 2-Octaprenyl-6-methoxy-1,4-benzoquinone + H2O in the cytosol. 2-octaprenyl-6-methoxyphenol hydroxylase (EC 1.14.13.-), encoded by 1009846.3.2951.peg.
- 2-Octaprenyl-6-methoxyphenol + 0.5 O2 => 2-Octaprenyl-6-methoxy-1,4-benzoquinol in the cytosol. 2-octaprenyl-6-methoxyphenol hydroxylase, encoded by 1009846.3.peg.2951.
- 2-Octaprenyl-6-methoxy-1,4-benzoquinol + S-Adenosyl-L-methionine => 2-Octaprenyl-3-methyl-6-methoxy- 1,4-benzoquinol + S-Adenosyl-L-homocysteine + H+ in the cytosol. 2-Octaprenyl-6-methoxy-benzoquinol methylase (EC 2.1.1.201), encoded by 1009846.3.peg.748.
- 2-Octaprenyl-3-methyl-6-methoxy- 1,4-benzoquinol + 0.5 O2 => 2-Octaprenyl-3-methyl-5-hydroxy-6-methoxy-1,4-benzoquinol in the cytosol. 2-Octaprenyl-3-methyl-6-methoxy-1,4-benzoquinol hydroxylase, encoded by 1009846.3.peg.3105 or 1009846.3.peg.3136.
- 2-Octaprenyl-3-methyl-5-hydroxy-6-methoxy-1,4-benzoquinol + S-Adenosyl-L-methionine => S-Adenosyl-L-homocysteine + H+ + Ubiquinol-8 in the cytosol. 3-Dimethylubiquinonol 3-methyltransferase (EC 2.1.1.64), encoded by 1009846.3.peg.2589.
- 2-Octaprenylphenol + 0.5 O2 => 2-Octaprenyl-6-hydroxyphenol in the cytosol. 2-Octaprenylphenol hydroxylase, encoded by 1009846.3.peg.751.

Genes: 1009846.3.2951.peg, 1009846.3.peg.748, 1009846.3.748.peg, 1009846.3.1124_1.peg, 1009846.3.peg.2589, 1009846.3.2589_11.peg, 1009846.3.2918_4.peg, 1009846.3.3136.peg, 1009846.3.peg.3105, 1009846.3.peg.3136, 1009846.3.peg.2951, 1009846.3.2681_6.peg, 1009846.3.peg.751